One subsystem of SRR22360819_bin.4 (ParkinsonLab/Chicken_microbiome), a genome-scale metabolic model of an organism or community that the file does not name: 33 reactions and 3 genes.

1. Butyryl-[acyl-carrier protein]:malonyl-CoA C-acyltransferase(decarboxylating, oxoacyl- and enoyl-reducing), EC 1.3.1.9
   H+ + NADH + But-2-enoyl-[acyl-carrier protein] => NAD + Butyryl-ACP  (cytosol)
   Genes: k141_151766_993_100

2. butyryl-[acyl-carrier protein]:malonyl-[acyl-carrier-protein] C-acyltransferase (decarboxylating), EC 2.3.1.179, 2.3.1.41
   H+ + Butyryl-ACP + Malonyl-acyl-carrierprotein- => CO2 + ACP + 3-Oxohexanoyl-[acp]  (cytosol)
   Genes: k141_155425_738_1967

3. Tetradecanoyl-[acyl-carrier protein]:malonyl-CoA C-acyltransferase(decarboxylating, oxoacyl- and enoyl-reducing), EC 1.3.1.9
   H+ + NADH + (2E)-Tetradecenoyl-[acp] => NAD + Myristoyl-ACP  (cytosol)
   Genes: k141_151766_993_100

4. Tetradecanoyl-[acyl-carrier protein]:malonyl-[acyl-carrier-protein] C-acyltransferase (decarboxylating), EC 2.3.1.179, 2.3.1.41
   H+ + Myristoyl-ACP + Malonyl-acyl-carrierprotein- => CO2 + ACP + 3-oxohexadecanoyl-acp  (cytosol)
   Genes: k141_155425_738_1967

5. Dodecanoyl-[acyl-carrier protein]:malonyl-CoA C-acyltransferase(decarboxylating, oxoacyl- and enoyl-reducing), EC 1.3.1.9
   H+ + NADH + (2E)-Dodecenoyl-[acp] => NAD + Dodecanoyl-ACP  (cytosol)
   Genes: k141_151766_993_100

6. dodecanoyl-[acyl-carrier-protein]:malonyl-[acyl-carrier-protein] C-acyltransferase (decarboxylating), EC 2.3.1.179, 2.3.1.41
   H+ + Dodecanoyl-ACP + Malonyl-acyl-carrierprotein- => CO2 + ACP + 3-oxotetradecanoyl-acp  (cytosol)
   Genes: k141_155425_738_1967

7. Dodecanoyl-[acyl-carrier-protein] hydrolase, EC 3.1.2.21
   H2O + Dodecanoyl-ACP => H+ + ACP + ddca  (cytosol)
   Genes: k141_91140_3091_923

8. Octanoyl-[acyl-carrier protein]:malonyl-CoA C-acyltransferase(decarboxylating, oxoacyl- and enoyl-reducing), EC 1.3.1.9
   H+ + NADH + (2E)-Octenoyl-[acp] => NAD + Octanoyl-ACP  (cytosol)
   Genes: k141_151766_993_100

9. Octanoyl-[acyl-carrier protein]:malonyl-[acyl-carrier-protein] C-acyltransferase (decarboxylating), EC 2.3.1.179, 2.3.1.41
   H+ + Octanoyl-ACP + Malonyl-acyl-carrierprotein- => CO2 + 3-oxodecanoyl-acp + ACP  (cytosol)
   Genes: k141_155425_738_1967

10. Hexanoyl-[acyl-carrier protein]:malonyl-CoA C-acyltransferase(decarboxylating, oxoacyl- and enoyl-reducing), EC 1.3.1.9
   H+ + NADH + (2E)-Hexenoyl-[acp] => NAD + Hexanoyl-ACP  (cytosol)
   Genes: k141_151766_993_100

11. hexanoyl-[acyl-carrier protein]:malonyl-[acyl-carrier-protein] C-acyltransferase (decarboxylating), EC 2.3.1.179, 2.3.1.41
   H+ + Hexanoyl-ACP + Malonyl-acyl-carrierprotein- => CO2 + ACP + 3-oxooctanoyl-acp  (cytosol)
   Genes: k141_155425_738_1967

12. Decanoyl-[acyl-carrier protein]:malonyl-CoA C-acyltransferase(decarboxylating, oxoacyl- and enoyl-reducing), EC 1.3.1.9
   H+ + NADH + (2E)-Decenoyl-[acp] => NAD + Decanoyl-ACP  (cytosol)
   Genes: k141_151766_993_100

13. Decanoyl-[acyl-carrier protein]:malonyl-[acyl-carrier-protein] C-acyltransferase (decarboxylating), EC 2.3.1.179, 2.3.1.41
   H+ + Decanoyl-ACP + Malonyl-acyl-carrierprotein- => CO2 + ACP + 3-oxododecanoyl-acp  (cytosol)
   Genes: k141_155425_738_1967

14. Hexadecanoyl-[acyl-carrier protein]:malonyl-CoA C-acyltransferase(decarboxylating, oxoacyl- and enoyl-reducing), EC 1.3.1.9
   H+ + NADH + (2E)-Hexadecenoyl-[acp] => NAD + hexadecanoyl-acp  (cytosol)
   Genes: k141_151766_993_100

15. acyl-[acyl-carrier-protein]:NAD+ oxidoreductase, EC 1.3.1.9
   H+ + NADH + trans-2,3-Dehydroacyl-[acyl-carrier protein] => NAD + Acyl-[acyl-carrier protein]  (cytosol)
   Genes: k141_151766_993_100

16. rxn07579, EC 1.3.1.9
   H+ + NADH + (2E)-Octadecenoyl-[acp] => NAD + Stearoyl-[acyl-carrier protein]  (cytosol)
   Genes: k141_151766_993_100

17. 3-oxoacyl-[acyl-carrier-protein] synthase (n-C12:1), EC 2.3.1.179, 2.3.1.41
   H+ + Malonyl-acyl-carrierprotein- + cis-dec-3-enoyl-[acyl-carrier protein] => CO2 + ACP + 3-oxo-cis-dodec-5-enoyl-[acyl-carrier protein]  (cytosol)
   Genes: k141_155425_738_1967

18. enoyl-[acyl-carrier-protein] reductase (NADH) (n-C12:1), EC 1.3.1.9
   H+ + NADH + trans-3-cis-5-dodecenoyl-[acyl-carrier protein] <=> NAD + cis-dodec-5-enoyl-[acyl-carrier protein]  (cytosol)
   Genes: k141_151766_993_100

19. 3-oxoacyl-[acyl-carrier-protein] synthase (n-C14:1), EC 2.3.1.179, 2.3.1.41
   H+ + Malonyl-acyl-carrierprotein- + cis-dodec-5-enoyl-[acyl-carrier protein] => CO2 + ACP + 3-oxo-cis-myristol-7-eoyl-[acyl-carrier protein]  (cytosol)
   Genes: k141_155425_738_1967

20. enoyl-[acyl-carrier-protein] reductase (NADH) (n-C14:1), EC 1.3.1.9
   H+ + NADH + trans-3-cis-7-myristoleoyl-[acyl-carrier protein] <=> NAD + Tetradecenoyl-ACP  (cytosol)
   Genes: k141_151766_993_100

21. 3-oxoacyl-[acyl-carrier-protein] synthase (n-C16:1), EC 2.3.1.179, 2.3.1.41
   H+ + Malonyl-acyl-carrierprotein- + Tetradecenoyl-ACP => CO2 + ACP + 3-oxo-cis-palm-9-eoyl-[acyl-carrier protein]  (cytosol)
   Genes: k141_155425_738_1967

22. trans hexadecenoyl-[acp] reductase, EC 1.3.1.9
   H+ + NADH + (2E)-Hexadecenoyl-[acp] => NAD + Palmitoyl-ACP  (cytosol)
   Genes: k141_151766_993_100

23. 3-oxoacyl-[acyl-carrier-protein] synthase (n-C18:0), EC 2.3.1.179, 2.3.1.41
   H+ + Malonyl-acyl-carrierprotein- + Palmitoyl-ACP => CO2 + ACP + 3-Oxooctadecanoyl-[acyl-carrier protein]  (cytosol)
   Genes: k141_155425_738_1967

24. enoyl-[acyl-carrier-protein] reductase (NADH) (n-C16:1), EC 1.3.1.9
   H+ + NADH + trans-3-cis-9-palmitoleoyl-[acyl-carrier protein] <=> NAD + Hexadecenoyl-ACP  (cytosol)
   Genes: k141_151766_993_100

25. 3-oxoacyl-[acyl-carrier-protein] synthase (n-C18:1), EC 2.3.1.179, 2.3.1.41
   H+ + Malonyl-acyl-carrierprotein- + Hexadecenoyl-ACP => CO2 + ACP + 3-oxo-cis-vacc-11-enoyl-[acyl-carrier protein]  (cytosol)
   Genes: k141_155425_738_1967

26. enoyl-[acyl-carrier-protein] reductase (NADH) (n-C18:1), EC 1.3.1.9
   H+ + NADH + trans-3-cis-11-vacceoyl-[acyl-carrier protein] <=> NAD + Octadecenoyl-ACP  (cytosol)
   Genes: k141_151766_993_100

27. b-ketoacyl synthetase (Iso-C14:0), EC 2.3.1.179, 2.3.1.41
   12 H+ + 8 NADPH + 4 Malonyl-acyl-carrierprotein- + Iso-C6:0 ACP => 4 H2O + 4 CO2 + 8 NADP + 4 ACP + Iso-C14:0 ACP  (cytosol)
   Genes: k141_155425_738_1967

28. b-ketoacyl synthetase (Iso-C15:0), EC 2.3.1.179, 2.3.1.41
   12 H+ + 8 NADPH + 4 Malonyl-acyl-carrierprotein- + Iso-C7:0 ACP => 4 H2O + 4 CO2 + 8 NADP + 4 ACP + iso-C15:0 ACP  (cytosol)
   Genes: k141_155425_738_1967

29. b-ketoacyl synthetase (C15:0), EC 2.3.1.179, 2.3.1.41
   15 H+ + 10 NADPH + 5 Malonyl-acyl-carrierprotein- + Fatty Acid (n-C5:0 ACP) => 5 H2O + 5 CO2 + 10 NADP + 5 ACP + pentadecanoyl-ACP (n-C15:0ACP)  (cytosol)
   Genes: k141_155425_738_1967

30. b-ketoacyl synthetase (Iso-C16:0), EC 2.3.1.179, 2.3.1.41
   15 H+ + 10 NADPH + 5 Malonyl-acyl-carrierprotein- + Iso-C6:0 ACP => 5 H2O + 5 CO2 + 10 NADP + 5 ACP + Iso-C16:0 ACP  (cytosol)
   Genes: k141_155425_738_1967

31. b-ketoacyl synthetase (C17:0), EC 2.3.1.179, 2.3.1.41
   18 H+ + 12 NADPH + 6 Malonyl-acyl-carrierprotein- + Fatty Acid (n-C5:0 ACP) => 6 H2O + 6 CO2 + 12 NADP + 6 ACP + heptadecanoyl-ACP (n-C17:0ACP)  (cytosol)
   Genes: k141_155425_738_1967

32. MALONYL-ACPDECARBOX-RXN, EC 2.3.1.179, 2.3.1.41
   H+ + Malonyl-acyl-carrierprotein- => CO2 + Acetyl-ACP  (cytosol)
   Genes: k141_155425_738_1967

33. Acyl-[acyl-carrier-protein]:malonyl-[acyl-carrier-protein] C-acyltransferase (decarboxylating), EC 2.3.1.179, 2.3.1.41
   H+ + Malonyl-acyl-carrierprotein- + Acetyl-ACP => CO2 + ACP + Acetoacetyl-ACP  (cytosol)
   Genes: k141_155425_738_1967

Genes: k141_151766_993_100, k141_155425_738_1967, k141_91140_3091_923

Subsystem: palmitoleate biosynthesis I (from (5Z)-dodec-5-enoate)